Published model iAbaylyiV4: ATP biosynthesis
Organism: Acinetobacter baylyi ADP1
1 reaction and 9 genes.
The model file names no subsystems; reactions are grouped by the subsystem or pathway that their identifiers have in BiGG, VMH, KEGG or MetaCyc, so a group may be only a fragment of its pathway.

reaction | equation | compartment | EC | gene rule | PMID
ATPSYN-RXN: h(+)-transporting atp synthase | adp [cytosol] + phosphate [cytosol] + 4 h+ [periplasm] ⇌ atp [cytosol] + 3 h+ [cytosol] + h2o [cytosol] | several | - | ACIAD_RS00830 [ACIAD0178] and atpB [ACIAD0180] and atpE [ACIAD0182] and ACIAD_RS00845 [ACIAD0183] and ACIAD_RS00850 [ACIAD0184] and atpA [ACIAD0185] and atpG [ACIAD0186] and atpD [ACIAD0187] and ACIAD_RS00870 [ACIAD0188] | -